One subsystem of KBase model GCF_000021325.1, a genome-scale metabolic model of Gluconacetobacter diazotrophicus PA1 5: 7 reactions and 4 genes.
The model file names no subsystems; reactions are grouped by the subsystem or pathway that their identifiers have in BiGG, VMH, KEGG or MetaCyc, so a group may be only a fragment of its pathway.

reaction | equation | compartment | EC | gene rule | PMID
5-methyltetrahydrofolate:NADP+ oxidoreductase | NADP + 5-Methyltetrahydrofolate <-> NADPH + H+ + 5-10-Methylenetetrahydrofolate | cytosol | 1.5.1.20 | metF [GDIA_RS03980] | -
5,10-methylenetetrahydrofolate:NADP+ oxidoreductase | NADP + 5-10-Methylenetetrahydrofolate <-> NADPH + 5-10-Methenyltetrahydrofolate | cytosol | 1.5.1.5 | folD [GDIA_RS10155] | -
5,10-Methenyltetrahydrofolate 5-hydrolase(decyclizing) | H2O + 5-10-Methenyltetrahydrofolate <-> H+ + 10-Formyltetrahydrofolate | cytosol | 3.5.4.9 | folD [GDIA_RS10155] | -
5-methyltetrahydrofolate:NAD+ oxidoreductase | NAD + 5-Methyltetrahydrofolate <-> NADH + H+ + 5-10-Methylenetetrahydrofolate | cytosol | 1.5.1.20 | metF [GDIA_RS03980] | -
5-Formyltetrahydrofolate cyclo-ligase (ADP-forming) | ATP + 5-Formyltetrahydrofolate -> ADP + Phosphate + 5-10-Methenyltetrahydrofolate | cytosol | 6.3.3.2 | GDIA_RS07445 | -
5,6,7,8-Tetrahydrofolate:NADP+ oxidoreductase | NADP + Tetrahydrofolate <-> NADPH + H+ + Dihydrofolate | cytosol | 1.5.1.3 | GDIA_RS14615 | -
Dihydrofolate:NADP+ oxidoreductase | NADP + Dihydrofolate <-> NADPH + H+ + Folate | cytosol | 1.5.1.3 | GDIA_RS14615 | -

Genes: metF, folD, GDIA_RS07445, GDIA_RS14615

Subsystem: One carbon pool by folate